superpathway of fermentation (Chlamydomonas reinhardtii) in an organism or community that the file does not name
Subsystem of output_orthofinder_from_sf301 (PaulineGHG/aucomana), a genome-scale metabolic model of an organism or community that the file does not name. It holds 5 reactions and 8 genes.

1. acetate kinase (ACETATEKIN-RXN)
   ATP + acetate <-> ADP + acetyl phosphate  (cytosol)
   Genes: c2838

2. phosphotransacetylase (PHOSACETYLTRANS-RXN)
   phosphate + acetyl-CoA <-> acetyl phosphate + CoA  (cytosol)
   Genes: c2840

3. alcohol dehydrogenase (ALCOHOL-DEHYDROG-RXN)
   ethanol + NAD+ <-> acetaldehyde + NADH + H+  (cytosol)
   Genes: c1911

4. fermentative D-lactate dehydrogenase (DLACTDEHYDROGNAD-RXN)
   (R)-lactate + NAD+ <-> pyruvate + NADH + H+  (cytosol)
   Genes: c1827

5. probable formate acetyltransferase 3 (PYRUVFORMLY-RXN)
   formate + acetyl-CoA <-> pyruvate + CoA  (cytosol)
   Genes: (c3103) or (c0908) or (c3872) or (c4537)

Genes: c2838, c1911, c1827, c2840, c3103, c0908, c3872, c4537